Glycerophospholipid metabolism in an organism or community that the file does not name (part 2 of 2)
Subsystem of iECDH10B_1368 (pascalaldo/bigg_models_data), a genome-scale metabolic model of an organism or community that the file does not name. It holds 248 reactions and 26 genes.
The model file names no subsystems; reactions are grouped by the subsystem or pathway that their identifiers have in BiGG, VMH, KEGG or MetaCyc, so a group may be only a fragment of its pathway.

- applipoprotein + phosphatidylethanolamine (dihexadecanoyl, n-C16:0) -> 2-Acyl-sn-glycero-3-phosphoethanolamine (n-C16:0) + lipoprotein in the periplasm. apolipoprotein N-acyltransferase (phosphatidylethanolamine, periplasm), encoded by ECDH10B_0726 and ECDH10B_1811.
- Acetol + H+ + Nicotinamide adenine dinucleotide - reduced -> (R)-Propane-1,2-diol + Nicotinamide adenine dinucleotide in the cytosol. aldose reductase (acetol), encoded by ECDH10B_4134.
- sn-Glycero-3-phosphocholine + H2O -> Choline + Glycerol 3-phosphate + H+ in the cytosol. Glycerophosphodiester phosphodiesterase (Glycerophosphocholine) (EC 3.1.4.2, 3.1.4.46), encoded by ECDH10B_3623.
- sn-Glycero-3-phosphocholine + H2O -> Choline + Glycerol 3-phosphate + H+ in the periplasm. Glycerophosphodiester phosphodiesterase (Glycerophosphocholine) (EC 3.1.4.2, 3.1.4.46), encoded by ECDH10B_2398.
- Glycerophosphoserine + H2O -> Glycerol 3-phosphate + H+ + L-Serine in the cytosol. Glycerophosphodiester phosphodiesterase (Glycerophosphoserine) (EC 3.1.4.46), encoded by ECDH10B_3623.
- Glycerophosphoserine + H2O -> Glycerol 3-phosphate + H+ + L-Serine in the periplasm. Glycerophosphodiester phosphodiesterase (Glycerophosphoserine) (EC 3.1.4.46), encoded by ECDH10B_2398.
- sn-Glycero-3-phospho-1-inositol + H2O -> Glycerol 3-phosphate + H+ + myo-Inositol in the cytosol. Glycerophosphodiester phosphodiesterase (Glycerophosphoinositol) (EC 3.1.4.44), encoded by ECDH10B_3623.
- sn-Glycero-3-phospho-1-inositol + H2O -> Glycerol 3-phosphate + H+ + myo-Inositol in the periplasm. Glycerophosphodiester phosphodiesterase (Glycerophosphoinositol) (EC 3.1.4.44), encoded by ECDH10B_2398.
- 2-dodecanoyl-sn-glycerol 3-phosphate + H2O -> Dodecanoate (n-C12:0) + Glycerol 3-phosphate + 2 H+ in the cytosol. Lysophospholipase L2 (2-acylglycerophosphotidate, n-C12:0) (EC 3.1.1.5), encoded by ECDH10B_4016.
- 2-tetradecanoyl-sn-glycerol 3-phosphate + H2O -> Glycerol 3-phosphate + 2 H+ + tetradecanoate (n-C14:0) in the cytosol. Lysophospholipase L2 (2-acylglycerophosphotidate, n-C14:0) (EC 3.1.1.5), encoded by ECDH10B_4016.
- 2-tetradec-7-enoyl-sn-glycerol 3-phosphate + H2O -> Glycerol 3-phosphate + 2 H+ + tetradecenoate (n-C14:1) in the cytosol. Lysophospholipase L2 (2-acylglycerophosphotidate, n-C14:1) (EC 3.1.1.5), encoded by ECDH10B_4016.
- 2-hexadecanoyl-sn-glycerol 3-phosphate + H2O -> Glycerol 3-phosphate + 2 H+ + Hexadecanoate (n-C16:0) in the cytosol. Lysophospholipase L2 (2-acylglycerophosphotidate, n-C16:0) (EC 3.1.1.5), encoded by ECDH10B_4016.
- 2-hexadec-9-enoyl-sn-glycerol 3-phosphate + H2O -> Glycerol 3-phosphate + 2 H+ + Hexadecenoate (n-C16:1) in the cytosol. Lysophospholipase L2 (2-acylglycerophosphotidate, n-C16:1), encoded by ECDH10B_4016.
- 2-octadecanoyl-sn-glycerol 3-phosphate + H2O -> Glycerol 3-phosphate + 2 H+ + octadecanoate (n-C18:0) in the cytosol. Lysophospholipase L2 (2-acylglycerophosphotidate, n-C18:0) (EC 3.1.1.5), encoded by ECDH10B_4016.
- 2-octadec-11-enoyl-sn-glycerol 3-phosphate + H2O -> Glycerol 3-phosphate + 2 H+ + octadecenoate (n-C18:1) in the cytosol. Lysophospholipase L2 (2-acylglycerophosphotidate, n-C18:1), encoded by ECDH10B_4016.
- 2-Acyl-sn-glycero-3-phosphoethanolamine (n-C12:0) + H2O -> Dodecanoate (n-C12:0) + sn-Glycero-3-phosphoethanolamine + H+ in the cytosol. Lysophospholipase L2 (2-acylglycerophosphoethanolamine, n-C12:0), encoded by ECDH10B_4016.
- 2-Acyl-sn-glycero-3-phosphoethanolamine (n-C14:0) + H2O -> sn-Glycero-3-phosphoethanolamine + H+ + tetradecanoate (n-C14:0) in the cytosol. Lysophospholipase L2 (2-acylglycerophosphoethanolamine, n-C14:0), encoded by ECDH10B_4016.
- 2-Acyl-sn-glycero-3-phosphoethanolamine (n-C14:1) + H2O -> sn-Glycero-3-phosphoethanolamine + H+ + tetradecenoate (n-C14:1) in the cytosol. Lysophospholipase L2 (2-acylglycerophosphoethanolamine, n-C14:1), encoded by ECDH10B_4016.
- 2-Acyl-sn-glycero-3-phosphoethanolamine (n-C16:0) + H2O -> sn-Glycero-3-phosphoethanolamine + H+ + Hexadecanoate (n-C16:0) in the cytosol. Lysophospholipase L2 (2-acylglycerophosphoethanolamine, n-C16:0) (EC 3.1.1.5), encoded by ECDH10B_4016.
- 2-Acyl-sn-glycero-3-phosphoethanolamine (n-C16:1) + H2O -> sn-Glycero-3-phosphoethanolamine + H+ + Hexadecenoate (n-C16:1) in the cytosol. Lysophospholipase L2 (2-acylglycerophosphoethanolamine, n-C16:1), encoded by ECDH10B_4016.
- 2-Acyl-sn-glycero-3-phosphoethanolamine (n-C18:0) + H2O -> sn-Glycero-3-phosphoethanolamine + H+ + octadecanoate (n-C18:0) in the cytosol. Lysophospholipase L2 (2-acylglycerophosphoethanolamine, n-C18:0) (EC 3.1.1.5), encoded by ECDH10B_4016.
- 2-Acyl-sn-glycero-3-phosphoethanolamine (n-C18:1) + H2O -> sn-Glycero-3-phosphoethanolamine + H+ + octadecenoate (n-C18:1) in the cytosol. Lysophospholipase L2 (2-acylglycerophosphoethanolamine, n-C18:1), encoded by ECDH10B_4016.
- 2-Acyl-sn-glycero-3-phosphoglycerol (n-C12:0) + H2O -> Dodecanoate (n-C12:0) + Glycerophosphoglycerol + H+ in the cytosol. Lysophospholipase L2 (2-acylglycerophosphoglycerol, n-C12:0), encoded by ECDH10B_4016.
- 2-Acyl-sn-glycero-3-phosphoglycerol (n-C14:0) + H2O -> Glycerophosphoglycerol + H+ + tetradecanoate (n-C14:0) in the cytosol. Lysophospholipase L2 (2-acylglycerophosphoglycerol, n-C14:0), encoded by ECDH10B_4016.
- 2-Acyl-sn-glycero-3-phosphoglycerol (n-C14:1) + H2O -> Glycerophosphoglycerol + H+ + tetradecenoate (n-C14:1) in the cytosol. Lysophospholipase L2 (2-acylglycerophosphoglycerol, n-C14:1), encoded by ECDH10B_4016.
- 2-Acyl-sn-glycero-3-phosphoglycerol (n-C16:0) + H2O -> Glycerophosphoglycerol + H+ + Hexadecanoate (n-C16:0) in the cytosol. Lysophospholipase L2 (2-acylglycerophosphoglycerol, n-C16:0), encoded by ECDH10B_4016.
- 2-Acyl-sn-glycero-3-phosphoglycerol (n-C16:1) + H2O -> Glycerophosphoglycerol + H+ + Hexadecenoate (n-C16:1) in the cytosol. Lysophospholipase L2 (2-acylglycerophosphoglycerol, n-C16:1), encoded by ECDH10B_4016.
- 2-Acyl-sn-glycero-3-phosphoglycerol (n-C18:0) + H2O -> Glycerophosphoglycerol + H+ + octadecanoate (n-C18:0) in the cytosol. Lysophospholipase L2 (2-acylglycerophosphoglycerol, n-C18:0), encoded by ECDH10B_4016.
- 2-Acyl-sn-glycero-3-phosphoglycerol (n-C18:1) + H2O -> Glycerophosphoglycerol + H+ + octadecenoate (n-C18:1) in the cytosol. Lysophospholipase L2 (2-acylglycerophosphoglycerol, n-C18:1), encoded by ECDH10B_4016.
- H2O + Phosphatidylglycerophosphate (didodecanoyl, n-C12:0) -> Phosphatidylglycerol (didodecanoyl, n-C12:0) + Phosphate in the periplasm. phosphatidylglycerol phosphate phosphatase (periplasm, n-C14:0) (EC 3.1.3.27), encoded by ECDH10B_0374 or ECDH10B_1395.
- 2 Phosphatidylglycerol (didodecanoyl, n-C12:0) <-> cardiolipin (tetradodecanoyl, n-C12:0) + Glycerol in the periplasm. cardiolipin synthase (periplasmic, n-C12:0), encoded by ECDH10B_0857 or ECDH10B_1311.
- cardiolipin (tetradodecanoyl, n-C12:0) + H2O -> H+ + 1,2-didodecanoyl-sn-glycerol 3-phosphate + Phosphatidylglycerol (didodecanoyl, n-C12:0) in the periplasm. cardiolipin hydrolase (periplasm, n-C12:0), no gene assigned.
- H2O + 1,2-didodecanoyl-sn-glycerol 3-phosphate -> 1,2-Diacyl-sn-glycerol (didodecanoyl, n-C12:0) + Phosphate in the periplasm. Phosphatidate phosphatase (periplasmic, n-C12:0), encoded by ECDH10B_1395.
- H2O + 1,2-didodecanoyl-sn-glycerol 3-phosphate -> 2-dodecanoyl-sn-glycerol 3-phosphate + Dodecanoate (n-C12:0) in the periplasm. Phospholipase A1 (phosphatidate, n-C12:0) (periplasm) (EC 3.1.1.32), encoded by ECDH10B_4012.
- H2O + 1,2-didodecanoyl-sn-glycerol 3-phosphate -> 1-dodecanoyl-sn-glycerol 3-phosphate + Dodecanoate (n-C12:0) + H+ in the periplasm. Phospholipase A2 (phosphatidate, n-C12:0) (periplasm) (EC 3.1.1.4), encoded by ECDH10B_4012.
- 1-dodecanoyl-sn-glycerol 3-phosphate + H2O -> Dodecanoate (n-C12:0) + Glycerol 3-phosphate + H+ in the periplasm. Lysophospholipase L1 (2-acylglycerophosphotidate, n-C12:0) (periplasm) (EC 3.1.1.5), encoded by ECDH10B_0451.
- H2O + Phosphatidylglycerol (didodecanoyl, n-C12:0) -> 2-Acyl-sn-glycero-3-phosphoglycerol (n-C12:0) + Dodecanoate (n-C12:0) + H+ in the periplasm. Phospholipase A1 (phosphatidylglycerol, n-C12:0) (periplasm), encoded by ECDH10B_4012.
- H2O + Phosphatidylglycerol (didodecanoyl, n-C12:0) -> 1-Acyl-sn-glycero-3-phosphoglycerol (n-C12:0) + Dodecanoate (n-C12:0) + H+ in the periplasm. Phospholipase A2 (phosphatidylglycerol, n-C12:0) (periplasm), encoded by ECDH10B_4012.
- 1-Acyl-sn-glycero-3-phosphoglycerol (n-C12:0) + H2O -> Dodecanoate (n-C12:0) + Glycerophosphoglycerol + H+ in the periplasm. Lysophospholipase L1 (2-acylglycerophosphoglycerol, n-C12:0) (periplasm), encoded by ECDH10B_0451.
- Glycerophosphoglycerol + H2O -> Glycerol 3-phosphate + Glycerol + H+ in the periplasm. Glycerophosphodiester phosphodiesterase (Glycerophosphoglycerol) (EC 3.1.4.46), encoded by ECDH10B_2398.
- 2 Phosphatidylglycerol (ditetradecanoyl, n-C14:0) <-> cardiolipin (tetratetradecanoyl, n-C14:0) + Glycerol in the periplasm. cardiolipin synthase (periplasmic, n-C14:0), encoded by ECDH10B_1311 or ECDH10B_0857.
- cardiolipin (tetratetradecanoyl, n-C14:0) + H2O -> H+ + 1,2-ditetradecanoyl-sn-glycerol 3-phosphate + Phosphatidylglycerol (ditetradecanoyl, n-C14:0) in the periplasm. cardiolipin hydrolase (periplasm, n-C14:0), no gene assigned.
- H2O + 1,2-ditetradecanoyl-sn-glycerol 3-phosphate -> 1,2-Diacyl-sn-glycerol (ditetradecanoyl, n-C14:0) + Phosphate in the periplasm. Phosphatidate phosphatase (periplasmic, n-C14:0), encoded by ECDH10B_1395.
- H2O + 1,2-ditetradecanoyl-sn-glycerol 3-phosphate -> 2-tetradecanoyl-sn-glycerol 3-phosphate + tetradecanoate (n-C14:0) in the periplasm. Phospholipase A1 (phosphatidate, n-C14:0) (periplasm) (EC 3.1.1.32), encoded by ECDH10B_4012.
- H2O + 1,2-ditetradecanoyl-sn-glycerol 3-phosphate -> 1-tetradecanoyl-sn-glycerol 3-phosphate + H+ + tetradecanoate (n-C14:0) in the periplasm. Phospholipase A2 (phosphatidate, n-C14:0) (periplasm) (EC 3.1.1.4), encoded by ECDH10B_4012.
- 1-tetradecanoyl-sn-glycerol 3-phosphate + H2O -> Glycerol 3-phosphate + H+ + tetradecanoate (n-C14:0) in the periplasm. Lysophospholipase L1 (2-acylglycerophosphotidate, n-C14:0) (periplasm) (EC 3.1.1.5), encoded by ECDH10B_0451.
- H2O + Phosphatidylglycerol (ditetradecanoyl, n-C14:0) -> 2-Acyl-sn-glycero-3-phosphoglycerol (n-C14:0) + H+ + tetradecanoate (n-C14:0) in the periplasm. Phospholipase A1 (phosphatidylglycerol, n-C14:0) (periplasm), encoded by ECDH10B_4012.
- H2O + Phosphatidylglycerol (ditetradecanoyl, n-C14:0) -> 1-Acyl-sn-glycero-3-phosphoglycerol (n-C14:0) + H+ + tetradecanoate (n-C14:0) in the periplasm. Phospholipase A2 (phosphatidylglycerol, n-C14:0) (periplasm), encoded by ECDH10B_4012.
- 1-Acyl-sn-glycero-3-phosphoglycerol (n-C14:0) + H2O -> Glycerophosphoglycerol + H+ + tetradecanoate (n-C14:0) in the periplasm. Lysophospholipase L1 (2-acylglycerophosphoglycerol, n-C14:0) (periplasm), encoded by ECDH10B_0451.
- 2 Phosphatidylglycerol (ditetradec-7-enoyl, n-C14:1) <-> cardiolipin (tetratetradec-7-enoyl, n-C14:1) + Glycerol in the periplasm. cardiolipin synthase (periplasmic, n-C14:1), encoded by ECDH10B_0857 or ECDH10B_1311.
- cardiolipin (tetratetradec-7-enoyl, n-C14:1) + H2O -> H+ + 1,2-ditetradec-7-enoyl-sn-glycerol 3-phosphate + Phosphatidylglycerol (ditetradec-7-enoyl, n-C14:1) in the periplasm. cardiolipin hydrolase (periplasm, n-C14:1), no gene assigned.
- H2O + 1,2-ditetradec-7-enoyl-sn-glycerol 3-phosphate -> 1,2-Diacyl-sn-glycerol (ditetradec-7-enoyl, n-C14:1) + Phosphate in the periplasm. Phosphatidate phosphatase (periplasmic, n-C14:1), encoded by ECDH10B_1395.
- H2O + 1,2-ditetradec-7-enoyl-sn-glycerol 3-phosphate -> 2-tetradec-7-enoyl-sn-glycerol 3-phosphate + tetradecenoate (n-C14:1) in the periplasm. Phospholipase A1 (phosphatidate, n-C14:1) (periplasm) (EC 3.1.1.32), encoded by ECDH10B_4012.
- H2O + 1,2-ditetradec-7-enoyl-sn-glycerol 3-phosphate -> 1-tetradec-7-enoyl-sn-glycerol 3-phosphate + H+ + tetradecenoate (n-C14:1) in the periplasm. Phospholipase A2 (phosphatidate, n-C14:1) (periplasm) (EC 3.1.1.4), encoded by ECDH10B_4012.
- 1-tetradec-7-enoyl-sn-glycerol 3-phosphate + H2O -> Glycerol 3-phosphate + H+ + tetradecenoate (n-C14:1) in the periplasm. Lysophospholipase L1 (2-acylglycerophosphotidate, n-C14:1) (periplasm) (EC 3.1.1.5), encoded by ECDH10B_0451.
- H2O + Phosphatidylglycerol (ditetradec-7-enoyl, n-C14:1) -> 2-Acyl-sn-glycero-3-phosphoglycerol (n-C14:1) + H+ + tetradecenoate (n-C14:1) in the periplasm. Phospholipase A1 (phosphatidylglycerol, n-C14:1) (periplasm), encoded by ECDH10B_4012.
- H2O + Phosphatidylglycerol (ditetradec-7-enoyl, n-C14:1) -> 1-Acyl-sn-glycero-3-phosphoglycerol (n-C14:1) + H+ + tetradecenoate (n-C14:1) in the periplasm. Phospholipase A2 (phosphatidylglycerol, n-C14:1) (periplasm), encoded by ECDH10B_4012.
- 1-Acyl-sn-glycero-3-phosphoglycerol (n-C14:1) + H2O -> Glycerophosphoglycerol + H+ + tetradecenoate (n-C14:1) in the periplasm. Lysophospholipase L1 (2-acylglycerophosphoglycerol, n-C14:1) (periplasm), encoded by ECDH10B_0451.
- 2 Phosphatidylglycerol (dihexadecanoyl, n-C16:0) <-> cardiolipin (tetrahexadecanoyl, n-C16:0) + Glycerol in the periplasm. cardiolipin synthase (periplasmic, n-C16:0), encoded by ECDH10B_0857 or ECDH10B_1311.
- cardiolipin (tetrahexadecanoyl, n-C16:0) + H2O -> H+ + 1,2-dihexadecanoyl-sn-glycerol 3-phosphate + Phosphatidylglycerol (dihexadecanoyl, n-C16:0) in the periplasm. cardiolipin hydrolase (periplasm, n-C16:0), no gene assigned.
- H2O + 1,2-dihexadecanoyl-sn-glycerol 3-phosphate -> 1,2-Diacyl-sn-glycerol (dihexadecanoyl, n-C16:0) + Phosphate in the periplasm. Phosphatidate phosphatase (periplasmic, n-C16:0) (EC 3.1.3.4), encoded by ECDH10B_1395.
- H2O + 1,2-dihexadecanoyl-sn-glycerol 3-phosphate -> 2-hexadecanoyl-sn-glycerol 3-phosphate + Hexadecanoate (n-C16:0) in the periplasm. Phospholipase A1 (phosphatidate, n-C16:0) (periplasm) (EC 3.1.1.32), encoded by ECDH10B_4012.
- H2O + 1,2-dihexadecanoyl-sn-glycerol 3-phosphate -> 1-hexadecanoyl-sn-glycerol 3-phosphate + H+ + Hexadecanoate (n-C16:0) in the periplasm. Phospholipase A2 (phosphatidate, n-C16:0) (periplasm) (EC 3.1.1.4), encoded by ECDH10B_4012.
- 1-hexadecanoyl-sn-glycerol 3-phosphate + H2O -> Glycerol 3-phosphate + H+ + Hexadecanoate (n-C16:0) in the periplasm. Lysophospholipase L1 (2-acylglycerophosphotidate, n-C16:0) (periplasm) (EC 3.1.1.5), encoded by ECDH10B_0451.
- applipoprotein + Phosphatidylglycerol (dihexadecanoyl, n-C16:0) -> 2-Acyl-sn-glycero-3-phosphoglycerol (n-C16:0) + lipoprotein in the periplasm. apolipoprotein N-acyltransferase (phosphatidylglycerol, periplasm), encoded by ECDH10B_0726 and ECDH10B_1811.
- H2O + Phosphatidylglycerol (dihexadecanoyl, n-C16:0) -> 2-Acyl-sn-glycero-3-phosphoglycerol (n-C16:0) + H+ + Hexadecanoate (n-C16:0) in the periplasm. Phospholipase A1 (phosphatidylglycerol, n-C16:0) (periplasm), encoded by ECDH10B_4012.
- H2O + Phosphatidylglycerol (dihexadecanoyl, n-C16:0) -> 1-Acyl-sn-glycero-3-phosphoglycerol (n-C16:0) + H+ + Hexadecanoate (n-C16:0) in the periplasm. Phospholipase A2 (phosphatidylglycerol, n-C16:0) (periplasm), encoded by ECDH10B_4012.
- 1-Acyl-sn-glycero-3-phosphoglycerol (n-C16:0) + H2O -> Glycerophosphoglycerol + H+ + Hexadecanoate (n-C16:0) in the periplasm. Lysophospholipase L1 (2-acylglycerophosphoglycerol, n-C16:0) (periplasm), encoded by ECDH10B_0451.
- 2 Phosphatidylglycerol (dihexadec-9-enoyl, n-C16:1) <-> cardiolipin (tetrahexadec-9-enoyl, n-C16:1) + Glycerol in the periplasm. cardiolipin synthase (periplasmic, n-C16:1), encoded by ECDH10B_1311 or ECDH10B_0857.
- cardiolipin (tetrahexadec-9-enoyl, n-C16:1) + H2O -> H+ + 1,2-dihexadec-9-enoyl-sn-glycerol 3-phosphate + Phosphatidylglycerol (dihexadec-9-enoyl, n-C16:1) in the periplasm. cardiolipin hydrolase (periplasm, n-C16:1), no gene assigned.
- H2O + 1,2-dihexadec-9-enoyl-sn-glycerol 3-phosphate -> 1,2-Diacyl-sn-glycerol (dihexadec-9-enoyl, n-C16:1) + Phosphate in the periplasm. Phosphatidate phosphatase (periplasmic, n-C16:1), encoded by ECDH10B_1395.
- H2O + 1,2-dihexadec-9-enoyl-sn-glycerol 3-phosphate -> 2-hexadec-9-enoyl-sn-glycerol 3-phosphate + Hexadecenoate (n-C16:1) in the periplasm. Phospholipase A1 (phosphatidate, n-C16:1) (periplasm), encoded by ECDH10B_4012.
- H2O + 1,2-dihexadec-9-enoyl-sn-glycerol 3-phosphate -> 1-hexadec-9-enoyl-sn-glycerol 3-phosphate + H+ + Hexadecenoate (n-C16:1) in the periplasm. Phospholipase A2 (phosphatidate, n-C16:1) (periplasm), encoded by ECDH10B_4012.
- 1-hexadec-9-enoyl-sn-glycerol 3-phosphate + H2O -> Glycerol 3-phosphate + H+ + Hexadecenoate (n-C16:1) in the periplasm. Lysophospholipase L1 (2-acylglycerophosphotidate, n-C16:1) (periplasm), encoded by ECDH10B_0451.
- H2O + Phosphatidylglycerol (dihexadec-9-enoyl, n-C16:1) -> 2-Acyl-sn-glycero-3-phosphoglycerol (n-C16:1) + H+ + Hexadecenoate (n-C16:1) in the periplasm. Phospholipase A1 (phosphatidylglycerol, n-C16:1) (periplasm), encoded by ECDH10B_4012.
- H2O + Phosphatidylglycerol (dihexadec-9-enoyl, n-C16:1) -> 1-Acyl-sn-glycero-3-phosphoglycerol (n-C16:1) + H+ + Hexadecenoate (n-C16:1) in the periplasm. Phospholipase A2 (phosphatidylglycerol, n-C16:1) (periplasm), encoded by ECDH10B_4012.
- 1-Acyl-sn-glycero-3-phosphoglycerol (n-C16:1) + H2O -> Glycerophosphoglycerol + H+ + Hexadecenoate (n-C16:1) in the periplasm. Lysophospholipase L1 (2-acylglycerophosphoglycerol, n-C16:1) (periplasm), encoded by ECDH10B_0451.
- 2 Phosphatidylglycerol (dioctadecanoyl, n-C18:0) <-> cardiolipin (tetraoctadecanoyl, n-C18:0) + Glycerol in the periplasm. cardiolipin synthase (periplasmic, n-C18:0), encoded by ECDH10B_0857 or ECDH10B_1311.
- cardiolipin (tetraoctadecanoyl, n-C18:0) + H2O -> H+ + 1,2-dioctadecanoyl-sn-glycerol 3-phosphate + Phosphatidylglycerol (dioctadecanoyl, n-C18:0) in the periplasm. cardiolipin hydrolase (periplasm, n-C18:0), no gene assigned.
- H2O + 1,2-dioctadecanoyl-sn-glycerol 3-phosphate -> 1,2-Diacyl-sn-glycerol (dioctadecanoyl, n-C18:0) + Phosphate in the periplasm. Phosphatidate phosphatase (periplasmic, n-C18:0), encoded by ECDH10B_1395.
- H2O + 1,2-dioctadecanoyl-sn-glycerol 3-phosphate -> 2-octadecanoyl-sn-glycerol 3-phosphate + octadecanoate (n-C18:0) in the periplasm. Phospholipase A1 (phosphatidate, n-C18:0) (periplasm) (EC 3.1.1.32), encoded by ECDH10B_4012.
- H2O + 1,2-dioctadecanoyl-sn-glycerol 3-phosphate -> 1-octadecanoyl-sn-glycerol 3-phosphate + H+ + octadecanoate (n-C18:0) in the periplasm. Phospholipase A2 (phosphatidate, n-C18:0) (periplasm) (EC 3.1.1.4), encoded by ECDH10B_4012.
- 1-octadecanoyl-sn-glycerol 3-phosphate + H2O -> Glycerol 3-phosphate + H+ + octadecanoate (n-C18:0) in the periplasm. Lysophospholipase L1 (2-acylglycerophosphotidate, n-C18:0) (periplasm) (EC 3.1.1.5), encoded by ECDH10B_0451.
- H2O + Phosphatidylglycerol (dioctadecanoyl, n-C18:0) -> 2-Acyl-sn-glycero-3-phosphoglycerol (n-C18:0) + H+ + octadecanoate (n-C18:0) in the periplasm. Phospholipase A1 (phosphatidylglycerol, n-C18:0) (periplasm), encoded by ECDH10B_4012.
- H2O + Phosphatidylglycerol (dioctadecanoyl, n-C18:0) -> 1-Acyl-sn-glycero-3-phosphoglycerol (n-C18:0) + H+ + octadecanoate (n-C18:0) in the periplasm. Phospholipase A2 (phosphatidylglycerol, n-C18:0) (periplasm), encoded by ECDH10B_4012.
- 1-Acyl-sn-glycero-3-phosphoglycerol (n-C18:0) + H2O -> Glycerophosphoglycerol + H+ + octadecanoate (n-C18:0) in the periplasm. Lysophospholipase L1 (2-acylglycerophosphoglycerol, n-C18:0) (periplasm), encoded by ECDH10B_0451.
- 2 Phosphatidylglycerol (dioctadec-11-enoyl, n-C18:1) <-> cardiolipin (tetraoctadec-11-enoyl, n-C18:1) + Glycerol in the periplasm. cardiolipin synthase (periplasmic, n-C18:1), encoded by ECDH10B_0857 or ECDH10B_1311.
- cardiolipin (tetraoctadec-11-enoyl, n-C18:1) + H2O -> H+ + 1,2-dioctadec-11-enoyl-sn-glycerol 3-phosphate + Phosphatidylglycerol (dioctadec-11-enoyl, n-C18:1) in the periplasm. cardiolipin hydrolase (periplasm, n-C18:1), no gene assigned.
- H2O + 1,2-dioctadec-11-enoyl-sn-glycerol 3-phosphate -> 1,2-Diacyl-sn-glycerol (dioctadec-11-enoyl, n-C18:1) + Phosphate in the periplasm. Phosphatidate phosphatase (periplasmic, n-C18:1), encoded by ECDH10B_1395.
- H2O + 1,2-dioctadec-11-enoyl-sn-glycerol 3-phosphate -> 2-octadec-11-enoyl-sn-glycerol 3-phosphate + octadecenoate (n-C18:1) in the periplasm. Phospholipase A1 (phosphatidate, n-C18:1) (periplasm), encoded by ECDH10B_4012.
- H2O + 1,2-dioctadec-11-enoyl-sn-glycerol 3-phosphate -> 1-octadec-11-enoyl-sn-glycerol 3-phosphate + H+ + octadecenoate (n-C18:1) in the periplasm. Phospholipase A2 (phosphatidate, n-C18:1) (periplasm), encoded by ECDH10B_4012.
- 1-octadec-11-enoyl-sn-glycerol 3-phosphate + H2O -> Glycerol 3-phosphate + H+ + octadecenoate (n-C18:1) in the periplasm. Lysophospholipase L1 (2-acylglycerophosphotidate, n-C18:1) (periplasm), encoded by ECDH10B_0451.
- H2O + Phosphatidylglycerol (dioctadec-11-enoyl, n-C18:1) -> 2-Acyl-sn-glycero-3-phosphoglycerol (n-C18:1) + H+ + octadecenoate (n-C18:1) in the periplasm. Phospholipase A1 (phosphatidylglycerol, n-C18:1) (periplasm), encoded by ECDH10B_4012.
- H2O + Phosphatidylglycerol (dioctadec-11-enoyl, n-C18:1) -> 1-Acyl-sn-glycero-3-phosphoglycerol (n-C18:1) + H+ + octadecenoate (n-C18:1) in the periplasm. Phospholipase A2 (phosphatidylglycerol, n-C18:1) (periplasm), encoded by ECDH10B_4012.
- 1-Acyl-sn-glycero-3-phosphoglycerol (n-C18:1) + H2O -> Glycerophosphoglycerol + H+ + octadecenoate (n-C18:1) in the periplasm. Lysophospholipase L1 (2-acylglycerophosphoglycerol, n-C18:1) (periplasm), encoded by ECDH10B_0451.
- H2O + Phosphatidylglycerophosphate (ditetradecanoyl, n-C14:0) -> Phosphatidylglycerol (ditetradecanoyl, n-C14:0) + Phosphate in the periplasm. phosphatidylglycerol phosphate phosphatase (periplasm, n-C14:0), encoded by ECDH10B_0374 or ECDH10B_1395.
- H2O + Phosphatidylglycerophosphate (ditetradec-7-enoyl, n-C14:1) -> Phosphatidylglycerol (ditetradec-7-enoyl, n-C14:1) + Phosphate in the periplasm. phosphatidylglycerol phosphate phosphatase (periplasm, n-C14:1), encoded by ECDH10B_0374 or ECDH10B_1395.
- H2O + Phosphatidylglycerophosphate (dihexadecanoyl, n-C16:0) -> Phosphatidylglycerol (dihexadecanoyl, n-C16:0) + Phosphate in the periplasm. phosphatidylglycerol phosphate phosphatase (periplasm, n-C16:0) (EC 3.1.3.27), encoded by ECDH10B_0374 or ECDH10B_1395.
- H2O + Phosphatidylglycerophosphate (dihexadec-9-enoyl, n-C16:1) -> Phosphatidylglycerol (dihexadec-9-enoyl, n-C16:1) + Phosphate in the periplasm. phosphatidylglycerol phosphate phosphatase (periplasm, n-C16:1) (EC 3.1.3.27), encoded by ECDH10B_0374 or ECDH10B_1395.
- H2O + Phosphatidylglycerophosphate (dioctadecanoyl, n-C18:0) -> Phosphatidylglycerol (dioctadecanoyl, n-C18:0) + Phosphate in the periplasm. phosphatidylglycerol phosphate phosphatase (periplasm, n-C18:0) (EC 3.1.3.27), encoded by ECDH10B_0374 or ECDH10B_1395.
- H2O + Phosphatidylglycerophosphate (dioctadec-11-enoyl, n-C18:1) -> Phosphatidylglycerol (dioctadec-11-enoyl, n-C18:1) + Phosphate in the periplasm. phosphatidylglycerol phosphate phosphatase (periplasm, n-C18:1) (EC 3.1.3.27), encoded by ECDH10B_0374 or ECDH10B_1395.
- H2O + phosphatidylethanolamine (didodecanoyl, n-C12:0) -> 2-Acyl-sn-glycero-3-phosphoethanolamine (n-C12:0) + Dodecanoate (n-C12:0) + H+ in the periplasm. Phospholipase A1 (phosphatidylethanolamine, n-C12:0) (periplasm), encoded by ECDH10B_4012.
- H2O + phosphatidylethanolamine (ditetradecanoyl, n-C14:0) -> 2-Acyl-sn-glycero-3-phosphoethanolamine (n-C14:0) + H+ + tetradecanoate (n-C14:0) in the periplasm. Phospholipase A1 (phosphatidylethanolamine, n-C14:0) (periplasm), encoded by ECDH10B_4012.
- H2O + phosphatidylethanolamine (ditetradec-7-enoyl, n-C14:1) -> 2-Acyl-sn-glycero-3-phosphoethanolamine (n-C14:1) + H+ + tetradecenoate (n-C14:1) in the periplasm. Phospholipase A1 (phosphatidylethanolamine, n-C14:1) (periplasm), encoded by ECDH10B_4012.
- H2O + phosphatidylethanolamine (dihexadecanoyl, n-C16:0) -> 2-Acyl-sn-glycero-3-phosphoethanolamine (n-C16:0) + H+ + Hexadecanoate (n-C16:0) in the periplasm. Phospholipase A1 (phosphatidylethanolamine, n-C16:0) (periplasm) (EC 3.1.1.32), encoded by ECDH10B_4012.
- H2O + phosphatidylethanolamine (dihexadec-9enoyl, n-C16:1) -> 2-Acyl-sn-glycero-3-phosphoethanolamine (n-C16:1) + H+ + Hexadecenoate (n-C16:1) in the periplasm. Phospholipase A1 (phosphatidylethanolamine, n-C16:1) (periplasm), encoded by ECDH10B_4012.
- H2O + phosphatidylethanolamine (dioctadecanoyl, n-C18:0) -> 2-Acyl-sn-glycero-3-phosphoethanolamine (n-C18:0) + H+ + octadecanoate (n-C18:0) in the periplasm. Phospholipase A1 (phosphatidylethanolamine, n-C18:0) (periplasm) (EC 3.1.1.32), encoded by ECDH10B_4012.
- H2O + phosphatidylethanolamine (dioctadec-11-enoyl, n-C18:1) -> 2-Acyl-sn-glycero-3-phosphoethanolamine (n-C18:1) + H+ + octadecenoate (n-C18:1) in the periplasm. Phospholipase A1 (phosphatidylethanolamine, n-C18:1) (periplasm), encoded by ECDH10B_4012.
- H2O + phosphatidylethanolamine (didodecanoyl, n-C12:0) -> 1-Acyl-sn-glycero-3-phosphoethanolamine (n-C12:0) + Dodecanoate (n-C12:0) + H+ in the periplasm. Phospholipase A2 (phosphatidylethanolamine, n-C12:0) (periplasm), encoded by ECDH10B_4012.
- 1-Acyl-sn-glycero-3-phosphoethanolamine (n-C12:0) + H2O -> Dodecanoate (n-C12:0) + sn-Glycero-3-phosphoethanolamine + H+ in the periplasm. Lysophospholipase L1 (2-acylglycerophosphoethanolamine, n-C12:0) (periplasm), encoded by ECDH10B_0451.
- sn-Glycero-3-phosphoethanolamine + H2O -> Ethanolamine + Glycerol 3-phosphate + H+ in the periplasm. Glycerophosphodiester phosphodiesterase (Glycerophosphoethanolamine) (EC 3.1.4.2, 3.1.4.46), encoded by ECDH10B_2398.
- H2O + phosphatidylethanolamine (ditetradecanoyl, n-C14:0) -> 1-Acyl-sn-glycero-3-phosphoethanolamine (n-C14:0) + H+ + tetradecanoate (n-C14:0) in the periplasm. Phospholipase A2 (phosphatidylethanolamine, n-C14:0) (periplasm), encoded by ECDH10B_4012.
- 1-Acyl-sn-glycero-3-phosphoethanolamine (n-C14:0) + H2O -> sn-Glycero-3-phosphoethanolamine + H+ + tetradecanoate (n-C14:0) in the periplasm. Lysophospholipase L1 (2-acylglycerophosphoethanolamine, n-C14:0) (periplasm), encoded by ECDH10B_0451.
- H2O + phosphatidylethanolamine (ditetradec-7-enoyl, n-C14:1) -> 1-Acyl-sn-glycero-3-phosphoethanolamine (n-C14:1) + H+ + tetradecenoate (n-C14:1) in the periplasm. Phospholipase A2 (phosphatidylethanolamine, n-C14:1) (periplasm), encoded by ECDH10B_4012.
- 1-Acyl-sn-glycero-3-phosphoethanolamine (n-C14:1) + H2O -> sn-Glycero-3-phosphoethanolamine + H+ + tetradecenoate (n-C14:1) in the periplasm. Lysophospholipase L1 (2-acylglycerophosphoethanolamine, n-C14:1) (periplasm), encoded by ECDH10B_0451.
- H2O + phosphatidylethanolamine (dihexadecanoyl, n-C16:0) -> 1-Acyl-sn-glycero-3-phosphoethanolamine (n-C16:0) + H+ + Hexadecanoate (n-C16:0) in the periplasm. Phospholipase A2 (phosphatidylethanolamine, n-C16:0) (periplasm), encoded by ECDH10B_4012.
- 1-Acyl-sn-glycero-3-phosphoethanolamine (n-C16:0) + H2O -> sn-Glycero-3-phosphoethanolamine + H+ + Hexadecanoate (n-C16:0) in the periplasm. Lysophospholipase L1 (2-acylglycerophosphoethanolamine, n-C16:0) (periplasm), encoded by ECDH10B_0451.
- H2O + phosphatidylethanolamine (dihexadec-9enoyl, n-C16:1) -> 1-Acyl-sn-glycero-3-phosphoethanolamine (n-C16:1) + H+ + Hexadecenoate (n-C16:1) in the periplasm. Phospholipase A2 (phosphatidylethanolamine, n-C16:1) (periplasm), encoded by ECDH10B_4012.
- 1-Acyl-sn-glycero-3-phosphoethanolamine (n-C16:1) + H2O -> sn-Glycero-3-phosphoethanolamine + H+ + Hexadecenoate (n-C16:1) in the periplasm. Lysophospholipase L1 (2-acylglycerophosphoethanolamine, n-C16:1) (periplasm), encoded by ECDH10B_0451.
- H2O + phosphatidylethanolamine (dioctadecanoyl, n-C18:0) -> 1-Acyl-sn-glycero-3-phosphoethanolamine (n-C18:0) + H+ + octadecanoate (n-C18:0) in the periplasm. Phospholipase A2 (phosphatidylethanolamine, n-C18:0) (periplasm), encoded by ECDH10B_4012.
- 1-Acyl-sn-glycero-3-phosphoethanolamine (n-C18:0) + H2O -> sn-Glycero-3-phosphoethanolamine + H+ + octadecanoate (n-C18:0) in the periplasm. Lysophospholipase L1 (2-acylglycerophosphoethanolamine, n-C18:0) (periplasm), encoded by ECDH10B_0451.
- H2O + phosphatidylethanolamine (dioctadec-11-enoyl, n-C18:1) -> 1-Acyl-sn-glycero-3-phosphoethanolamine (n-C18:1) + H+ + octadecenoate (n-C18:1) in the periplasm. Phospholipase A2 (phosphatidylethanolamine, n-C18:1) (periplasm), encoded by ECDH10B_4012.
- 1-Acyl-sn-glycero-3-phosphoethanolamine (n-C18:1) + H2O -> sn-Glycero-3-phosphoethanolamine + H+ + octadecenoate (n-C18:1) in the periplasm. Lysophospholipase L1 (2-acylglycerophosphoethanolamine, n-C18:1) (periplasm), encoded by ECDH10B_0451.